superpathway of ergosterol biosynthesis I in an organism or community that the file does not name
Subsystem of iUsti_purged (iAMB-RWTH-Aachen/Ustilago_maydis-GEM), a genome-scale metabolic model of an organism or community that the file does not name. It holds 8 reactions.
The model file names no subsystems; reactions are grouped by the subsystem or pathway that their identifiers have in BiGG, VMH, KEGG or MetaCyc, so a group may be only a fragment of its pathway.

1. C-5 sterol desaturase
   episterol + H+ + NADPH + oxygen => 5-dehydro episterol + 2 H2O + NADP+  (cytoplasm)

2. Cytochrome P450 61
   5-dehydro episterol + H+ + NADPH + oxygen => 5,7,22,24(28)-ergostatetraenol + 2 H2O + NADP+  (cytoplasm)

3. ergosterol:NADP+ D24(241)-oxidoreductase
   5,7,22,24(28)-ergostatetraenol + H+ + NADPH => ergosterol + NADP+  (cytoplasm)

4. RXN66-319
   5alpha-cholesta-8,24-dien-3-one + H+ + NADPH => NADP+ + zymosterol  (cytoplasm)

5. Squalene,hydrogen-donor:oxygen oxidoreductase (2,3-epoxidizing)
   H+ + NADPH + oxygen + squalene => (3S)-2,3-epoxy-2,3-dihydrosqualene + H2O + NADP+  (cytoplasm)

6. (S)-2,3-Epoxysqualene mutase (cyclizing, lanosterol-forming)
   (3S)-2,3-epoxy-2,3-dihydrosqualene <=> lanosterol  (cytoplasm)

7. Lanosterol,NADPH:oxygen oxidoreductase (14-methyl cleaving)
   2 H+ + lanosterol + 3 NADPH + 3 oxygen => 14-demethyllanosterol + formate + 4 H2O + 3 NADP+  (cytoplasm)

8. 4,4-dimethyl-5a-cholesta-8,24-dien-3b-ol:NADP+ D14-oxidoreductase
   14-demethyllanosterol + H+ + NADPH => 4,4-dimethylzymosterol + NADP+  (cytoplasm)